Purine synthesis in Enterococcus faecium UC7251
Subsystem of AGORA2 Enterococcus faecium UC7251, a genome-scale metabolic model of Enterococcus faecium UC7251, version 2.01. It holds 11 reactions and 13 genes.

1. adenylsuccinate lyase, EC 4.3.2.2
   N6-(1,2-Dicarboxyethyl)-AMP <=> AMP + Fumarate  (cytosol)
   Genes: (L234_RS04470 or purB) or (purB or L234_RS04470)

2. adenylosuccinate lyase, EC 4.3.2.2
   (S)-2-[5-Amino-1-(5-phospho-D-ribosyl)imidazole-4-carboxamido]succinate <=> 5-Amino-1-(5-Phospho-D-ribosyl)imidazole-4-carboxamide + Fumarate  (cytosol)
   Genes: (L234_RS04470 or purB) or (L234_RS04470 or purB)

3. Phosphoribosylaminoimidazolecarboxamide Formyltransferase, EC 2.1.2.3
   10-Formyltetrahydrofolate + 5-Amino-1-(5-Phospho-D-ribosyl)imidazole-4-carboxamide <=> 5-Formamido-1-(5-phospho-D-ribosyl)imidazole-4-carboxamide + 5,6,7,8-Tetrahydrofolate  (cytosol)
   Genes: 1328870.3.915_12.peg

4. IMP Cyclohydrolase, EC 2.1.2.3, 3.5.4.10
   Water + IMP <=> 5-Formamido-1-(5-phospho-D-ribosyl)imidazole-4-carboxamide  (cytosol)
   Genes: 1328870.3.915_12.peg

5. Glutamine Phosphoribosyldiphosphate Amidotransferase, EC 2.4.2.14
   L-glutamine + Water + 5-Phospho-alpha-D-ribose 1-diphosphate => L-glutamate + Diphosphate + 5-Phospho-beta-D-ribosylamine  (cytosol)
   Genes: 1328870.3.918.peg

6. phosphoribosylglycinamide synthetase, EC 6.3.4.13
   ATP + Glycine + 5-Phospho-beta-D-ribosylamine => ADP + N1-(5-Phospho-D-ribosyl)glycinamide + proton + hydrogenphosphate  (cytosol)
   Genes: 1328870.3.914.peg

7. phosphoribosylglycinamide formyltransferase, irreversible, EC 2.1.2.2
   10-Formyltetrahydrofolate + N1-(5-Phospho-D-ribosyl)glycinamide => N2-Formyl-N1-(5-phospho-D-ribosyl)glycinamide + proton + 5,6,7,8-Tetrahydrofolate  (cytosol)
   Genes: 1328870.3.916_3.peg

8. Phosphoribosylformylglycinamidine Synthase, EC 6.3.5.3
   ATP + N2-Formyl-N1-(5-phospho-D-ribosyl)glycinamide + L-glutamine + Water => ADP + 2-(Formamido)-N1-(5-phospho-D-ribosyl)acetamidine + L-glutamate + proton + hydrogenphosphate  (cytosol)
   Genes: 1328870.3.919_5.peg or 1328870.3.920_6.peg or 1328870.3.921_7.peg

9. phosphoribosylaminoimidazole synthase, EC 6.3.3.1
   ATP + 2-(Formamido)-N1-(5-phospho-D-ribosyl)acetamidine => ADP + 5-amino-1-(5-phospho-D-ribosyl)imidazole + 2 proton + hydrogenphosphate  (cytosol)
   Genes: 1328870.3.917_8.peg

10. Phosphoribosylaminoimidazole carboxylase, EC 4.1.1.21
   5-amino-1-(5-phospho-D-ribosyl)imidazole + ATP + Bicarbonate => 5-amino-1-(5-phospho-D-ribosyl)imidazole-4-carboxylate + ADP + proton + hydrogenphosphate  (cytosol)
   Genes: 1328870.3.925_9.peg or 1328870.3.926_22.peg

11. phosphoribosylaminoimidazolesuccinocarboxamide synthase, EC 6.3.2.6
   5-amino-1-(5-phospho-D-ribosyl)imidazole-4-carboxylate + L-aspartate + ATP => (S)-2-[5-Amino-1-(5-phospho-D-ribosyl)imidazole-4-carboxamido]succinate + ADP + proton + hydrogenphosphate  (cytosol)
   Genes: 1328870.3.922_10.peg

Genes: L234_RS04470, purB, 1328870.3.915_12.peg, 1328870.3.925_9.peg, 1328870.3.926_22.peg, 1328870.3.916_3.peg, 1328870.3.918.peg, 1328870.3.914.peg, 1328870.3.917_8.peg, 1328870.3.922_10.peg, 1328870.3.919_5.peg, 1328870.3.920_6.peg, 1328870.3.921_7.peg